Reactions with no subsystem in Staphylococcus pseudintermedius HKU10 03
Subsystem of AGORA2 Staphylococcus pseudintermedius HKU10 03, a genome-scale metabolic model of Staphylococcus pseudintermedius HKU10 03, version 2.01. It holds 17 reactions and 29 genes.

1. ATP synthase (four protons for one ATP) (ATPS4), EC 3.6.3.14
   ADP [cytosol] + 4 proton [extracellular space] + hydrogenphosphate [cytosol] => ATP [cytosol] + Water [cytosol] + 3 proton [cytosol]
   Genes: SPSINT_RS09045 and unknown gene and SPSINT_RS09050 and SPSINT_RS09035 and SPSINT_RS09055 and unknown genes and SPSINT_RS09040 and unknown gene
   MetaNetX MNXR81785

2. cytochrome oxidase bd (ubiquinol-8: 2 protons) (CYTBD), EC 1.10.3.14
   2 proton [cytosol] + 0.5 O2 [cytosol] + Ubiquinol-8 [cytosol] => Water [cytosol] + 2 proton [extracellular space] + Ubiquinone-8 [cytosol]
   Genes: 937773.3.791_17.peg or 937773.3.792_19.peg
   MetaNetX MNXR55178

3. Fe2 NAD oxidoreductase (FE2DH)
   2 Fe2+ + proton + Nicotinamide adenine dinucleotide <=> 2 Fe3+ + Nicotinamide adenine dinucleotide - reduced  (cytosol)
   Genes: SPSINT_RS11740 or SPSINT_RS04390
   MetaNetX MNXR7459

4. bio1
   0.0079397 10-Formyltetrahydrofolate + 0.0079397 2-Demethylmenaquinone 8 + 0.0079397 5-Methyltetrahydrofolate + 0.0079397 acyl carrier protein + 0.0018061 Peptidoglycan polymer (n subunits) + 0.0079397 Adenosylcobalamin + 0.0018061 Anteisoheptadecanoyllipoteichoic acid (n=24), linked, unsubstituted + 0.0018061 Anteisoheptadecanoyllipoteichoic acid (n=24), linked, N-acetyl-D-glucosamine + 0.0018061 Anteisoheptadecanoyllipoteichoic acid (n=24), linked, D-alanine substituted + 0.0018061 Anteisoheptadecanoyllipoteichoic acid (n=24), linked, glucose substituted + 0.26756 L-alanine + 0.0079397 S-Adenosyl-L-methionine + 0.1934 L-arginine + 0.14833 L-asparagine + 0.14833 L-aspartate + 41.2914 ATP + 0.0079397 calcium(2+) + 0.0079397 Chloride + 0.0085871 cardiolipin (tetraoctadecanoyl, n-C18:0) + 0.0085871 cardiolipin (14-methyl-hexadecanoyl, anteiso-C17) + 0.0085871 cardiolipin (15-methyl-hexadecanoyl, iso-C17) + 0.0079397 Coenzyme A + 0.0079397 Co2+ + 0.026124 CTP + 0.0079397 Cu2+ + 0.056954 L-cysteine + 0.016798 dATP + 0.010079 dCTP + 0.010079 dGTP + DNA replication + 0.016798 dTTP + 0.0079397 Flavin adenine dinucleotide oxidized + 0.0079397 Fe2+ + 0.0079397 Fe3+ + 0.261 L-glutamine + 0.261 L-glutamate + 0.40933 Glycine + 0.0018061 glycerol teichoic acid (n=45), linked, unsubstituted + 0.0018061 glycerol teichoic acid (n=45), linked, D-ala substituted + 0.0018061 glycerol teichoic acid (n=45), linked, glucose substituted + 0.0079397 Reduced glutathione + 0.042403 GTP + 41.257 proton + 0.081948 L-histidine + 0.0018061 Isoheptadecanoyllipoteichoic acid (n=24), linked, unsubstituted + 0.0018061 Isoheptadecanoyllipoteichoic acid (n=24), linked, N-acetyl-D-glucosamine + 0.0018061 Isoheptadecanoyllipoteichoic acid (n=24), linked, D-alanine substituted + 0.0018061 Isoheptadecanoyllipoteichoic acid (n=24), linked, glucose substituted + 0.27043 L-isoleucine + 0.0079397 potassium + 0.34746 L-leucine + 0.3237 L-lysine + 0.1135 L-methionine + 0.0079397 magnesium + 0.0079397 Mn2+ + 0.0079397 Menaquinone 8 + 0.0079397 Nicotinamide adenine dinucleotide + 0.0079397 Nicotinamide adenine dinucleotide phosphate + 0.0085871 phosphatidylethanolamine (dioctadecanoyl, n-C18:0) + 0.0085871 Phosphatidylethanolamine (14-methyl-hexadecanoyl, anteiso-C17) + 0.0085871 Phosphatidylethanolamine (15-methyl-hexadecanoyl, iso-C17) + 0.0085871 Phosphatidylglycerol (dioctadecanoyl, n-C18:0) + 0.0085871 Phosphatidylglycerol (14-methyl-hexadecanoyl, anteiso-C17) + 0.0085871 Phosphatidylglycerol (15-methyl-hexadecanoyl, iso-C17) + 0.17619 L-phenylalanine + 0.0079397 Protoheme + 0.16103 L-proline + Protein biosynthesis + 0.0079397 Putrescine + 0.0079397 Pyridoxal 5-phosphate + 0.0079397 Ubiquinone-8 + 0.0079397 Riboflavin + RNA transcription + 0.21675 L-serine + 0.0079397 Siroheme + 0.0079397 sulfate + 0.0079397 Spermidine + 0.0018061 Stearoyllipoteichoic acid (n=24), linked, unsubstituted + 0.0018061 Stearoyllipoteichoic acid (n=24), linked, N-acetyl-D-glucosamine + 0.0018061 Stearoyllipoteichoic acid (n=24), linked, D-alanine substituted + 0.0018061 Stearoyllipoteichoic acid (n=24), linked, glucose substituted + 0.0018061 minor teichoic acid (acetylgalactosamine glucose phosphate, n=30) + 0.001806 teichuronic acid (GlcA + GalNac, 45 repeating unit) + 0.0079397 5,6,7,8-Tetrahydrofolate + 0.0079397 Thiamine diphosphate + 0.18684 L-threonine + 0.054496 L-tryptophan + 0.11104 L-tyrosine + 0.0018061 Undecaprenyl diphosphate + 0.001806 UDP-D-glucuronate + 0.028225 UTP + 0.30772 L-valine + 0.0079397 Zinc => 0.0072242 Peptidoglycan polymer (n-1 subunits) + 41.257 ADP + 0.0079397 apoprotein + Produced biomass + 0.0079397 Cobinamide + 0.0079397 5,6-Dimethylbenzimidazole + 45.354 Water + 41.2491 hydrogenphosphate + 0.1849 Diphosphate  (cytosol)

5. flavin reductase (NAD) (FLVRx), EC 1.5.1.36, 1.5.1.41
   proton + Nicotinamide adenine dinucleotide - reduced + Riboflavin => Nicotinamide adenine dinucleotide + Reduced riboflavin  (cytosol)
   Genes: SPSINT_RS03950
   MetaNetX MNXR82867

6. ferredoxin oxidoreductase (FRDOr), EC 1.18.1.2
   Reduced ferredoxin + Nicotinamide adenine dinucleotide phosphate <=> Oxidized ferredoxin + proton + Nicotinamide adenine dinucleotide phosphate - reduced  (cytosol)
   Genes: WP_015729590.1
   MetaNetX MNXR2293

7. hydrogenase (ubiquinone-8: 2 protons) (HYD1), EC 1.12.99.6
   Hydrogen [cytosol] + 2 proton [cytosol] + Ubiquinone-8 [cytosol] => 2 proton [extracellular space] + Ubiquinol-8 [cytosol]
   Genes: unknown genes and (P3U61_RS08275 [WP_014614259.1] or SPSINT_RS04060) and unknown genes
   MetaNetX MNXR69266

8. NADH dehydrogenase (ubiquinone-8 ) (NADH5), EC 1.6.5.3
   proton + Nicotinamide adenine dinucleotide - reduced + Ubiquinone-8 => Nicotinamide adenine dinucleotide + Ubiquinol-8  (cytosol)
   Genes: WP_015728861.1 or P3U61_RS09075 [WP_014614424.1] or SPSINT_RS03210 or SPSINT_RS03225
   MetaNetX MNXR83430

9. NADH dehydrogenase (demethylmenaquinone-8 & 0 protons) (NADH9), EC 1.6.5.3
   2-Demethylmenaquinone 8 + proton + Nicotinamide adenine dinucleotide - reduced => 2-Demethylmenaquinol 8 + Nicotinamide adenine dinucleotide  (cytosol)
   Genes: SPSINT_RS03210 or SPSINT_RS03225 or WP_015728861.1 or P3U61_RS09075 [WP_014614424.1]
   MetaNetX MNXR26765

10. Nitrate reductase (Ubiquinol-8) (NO3R1), EC 1.7.99.4
   2 proton [cytosol] + Nitrate [cytosol] + Ubiquinol-8 [cytosol] => Water [cytosol] + 2 proton [extracellular space] + Nitrite [cytosol] + Ubiquinone-8 [cytosol]
   Genes: 937773.3.2065_3.peg or 937773.3.2066_4.peg or 937773.3.2067_2.peg or 937773.3.2068_1.peg
   MetaNetX MNXR55771

11. nitrite Reductase (NADH) (NTRIR2x), EC 1.7.1.15
   5 proton + 3 Nicotinamide adenine dinucleotide - reduced + Nitrite => 2 Water + 3 Nicotinamide adenine dinucleotide + Ammonium  (cytosol)
   Genes: 937773.3.2072_52.peg or 937773.3.2073_49.peg
   MetaNetX MNXR83471

12. Nitrite reductase (NADP) (NTRIR2y), EC 1.7.1.4
   5 proton + 3 Nicotinamide adenine dinucleotide phosphate - reduced + Nitrite => 2 Water + 3 Nicotinamide adenine dinucleotide phosphate + Ammonium  (cytosol)
   Genes: 937773.3.2072_52.peg or 937773.3.2073_49.peg
   MetaNetX MNXR83472

13. sn-glycerol 3-phosphate:quinone oxidoreductase (SNG3PQOR)
   Glycerol 3-phosphate + Chinone <=> Dihydroxyacetone phosphate + Hydroquinone  (cytosol)
   Genes: P3U61_RS07135 [WP_015729065.1] or P3U61_RS06425 [WP_014613884.1]

14. Cytochrome oxidase, proton pump (Menaquinol) (CYOmq), EC 1.10.3.12
   4 proton [cytosol] + Menaquinol 8 [cytosol] + 0.5 O2 [cytosol] => Water [cytosol] + 4 proton [extracellular space] + Menaquinone 8 [cytosol]
   Genes: 937773.3.761_10.peg or 937773.3.762_9.peg or 937773.3.763_11.peg or 937773.3.764_12.peg

15. NADH dehydrogenase (menaquinone-8 & 0 protons) (NADH10), EC 1.6.5.3
   proton + Menaquinone 8 + Nicotinamide adenine dinucleotide - reduced => Menaquinol 8 + Nicotinamide adenine dinucleotide  (cytosol)
   Genes: SPSINT_RS03225 or SPSINT_RS03210 or P3U61_RS09075 [WP_014614424.1] or WP_015728861.1
   MetaNetX MNXR83428

16. cytochrome oxidase bd (menaquinol-8: 2 protons) (CYTBD2), EC 1.10.3.12
   2 proton [cytosol] + Menaquinol 8 [cytosol] + 0.5 O2 [cytosol] => Water [cytosol] + 2 proton [extracellular space] + Menaquinone 8 [cytosol]
   Genes: 937773.3.791_17.peg or 937773.3.792_19.peg
   MetaNetX MNXR68616

17. Nitrate reductase (Menaquinol-8) (NO3R2), EC 1.7.99.4
   2 proton [cytosol] + Menaquinol 8 [cytosol] + Nitrate [cytosol] => Water [cytosol] + 2 proton [extracellular space] + Menaquinone 8 [cytosol] + Nitrite [cytosol]
   Genes: 937773.3.2065_3.peg or 937773.3.2066_4.peg or 937773.3.2067_2.peg or 937773.3.2068_1.peg
   MetaNetX MNXR69545

Genes: SPSINT_RS09045, SPSINT_RS09050, SPSINT_RS09035, SPSINT_RS09055, SPSINT_RS09040, 937773.3.761_10.peg, 937773.3.762_9.peg, 937773.3.763_11.peg, 937773.3.764_12.peg, 937773.3.791_17.peg, 937773.3.792_19.peg, SPSINT_RS11740, SPSINT_RS04390, SPSINT_RS03950, WP_015729590.1, P3U61_RS08275, SPSINT_RS04060, SPSINT_RS03225, SPSINT_RS03210, P3U61_RS09075, WP_015728861.1, 937773.3.2065_3.peg, 937773.3.2066_4.peg, 937773.3.2067_2.peg, 937773.3.2068_1.peg, 937773.3.2072_52.peg, 937773.3.2073_49.peg, P3U61_RS07135, P3U61_RS06425